A KEGG organism pathway
Organism: Microbacterium sp. RG1 (Prokaryotes > Bacteria > Actinomycetota > Microbacterium)
Projected from a reference pathway through KEGG orthologs, so not all of it need apply to this organism.
Only part of this genome's gene assignments is listed here.

[Interactions and regulation (reference wiring, genes placed by orthology)]
* beta-Lactam antibiotics inhibits EHF32_02880 [ftsI].
* beta-Lactam antibiotics indirectly activates EHF32_06455 [oppA] group (EHF32_06455 [oppA], EHF32_06450 [oppB], EHF32_06445 [oppC], EHF32_06440 [oppF]).

[Genes]
* EHF32_02880: penicillin-binding protein 2 [K03587; EC 3.4.16.4]
* EHF32_06440: ABC transporter ATP-binding protein [K10823]
* EHF32_06455: ABC transporter substrate-binding protein [K15580]
* EHF32_06450: ABC transporter permease [K15581]
* EHF32_06445: ABC transporter permease [K15582]

Name of this pathway: beta-Lactam resistance - Microbacterium sp. RG1
KEGG pathway mice01501
Class: Human Diseases > Drug resistance: antimicrobial
